Galactose metabolism in Enterococcus faecium 1231408
Subsystem of AGORA2 Enterococcus faecium 1231408, a genome-scale metabolic model of Enterococcus faecium 1231408, version 2.01. It holds 11 reactions and 20 genes.

- H2O + Lactose 6-phosphate <-> 6-Phospho-D-galactose + D-glucose in the cytosol. 6-phospho-beta-galactosidase (EC 3.2.1.85), no gene assigned.
- H2O + Lactose 6-phosphate <-> 6-Phospho-D-galactose + beta D-glucose in the cytosol. 6-phospho-beta-galactosidase (EC 3.2.1.85), encoded by WP_002312373.1 or EFUG_RS11990.
- 6-Phospho-D-galactose <-> D-Tagatose 6-phosphate in the cytosol. galactose-6-phosphate isomerase (EC 5.3.1.26), encoded by EFUG_RS11995 or (araA or EFUG_RS15285).
- 3-Ketolactose + H2O <-> 3-Keto-beta-D-galactose + beta D-glucose in the cytosol. 3-Ketolactose galactohydrolase, encoded by E6A31_RS07475.
- H2O + Lactose -> D-Galactose + D-glucose in the cytosol. b-galactosidase (EC 3.2.1.23), encoded by EFUG_RS17430 or E6A31_RS07475 or EFUG_RS17435 or E6A31_RS07475.
- ATP + D-Galactose -> ADP + D-galactopyranose 1-phosphate + H+ in the cytosol. Galactokinase (EC 2.7.1.6), encoded by EFUG_RS09220 or WP_002312016.1.
- D-galactopyranose 1-phosphate + H+ + UTP <-> Diphosphate + UDP-D-galactose(2-) in the cytosol. Galactose-1-Phosphate Uridylyltransferase (EC 2.7.7.10, 2.7.7.64), encoded by WP_002288451.1 or EFUG_RS19045.
- UDPglucose <-> UDP-D-galactose(2-) in the cytosol. UDPglucose 4-Epimerase (EC 5.1.3.2), encoded by EFUG_RS19040 or EFUG_RS13615.
- D-galactopyranose 1-phosphate + UDPglucose <-> D-Glucose 1-phosphate + UDP-D-galactose(2-) in the cytosol. UDPglucose-Hexose-1-Phosphate Uridylyltransferase (EC 2.7.7.12), no gene assigned.
- D-Glucose 1-phosphate + H+ + UTP <-> Diphosphate + UDPglucose in the cytosol. UTP-Glucose-1-Phosphate Uridylyltransferase (EC 2.7.7.9), encoded by EFUG_RS15700 or galU or EFUG_RS10930 or galU.
- D-Tagatose 1,6-biphosphate <-> Dihydroxyacetone phosphate + Glyceraldehyde 3-phosphate in the cytosol. Tagatose-bisphosphate aldolase (EC 4.1.2.40), encoded by EFUG_RS11210 or EFUG_RS19355 or EFUG_RS12010.